One subsystem of SRR9222398.asm1 (Gibbons-Lab/2021_microbiome_course_data), a genome-scale metabolic model of an organism or community that the file does not name: 28 reactions and 18 genes.
The model file names no subsystems; reactions are grouped by the subsystem or pathway that their identifiers have in BiGG, VMH, KEGG or MetaCyc, so a group may be only a fragment of its pathway.

reaction | equation | compartment | EC | gene rule | PMID
Acireductone dioxygenase | 1,2-Dihydroxy-5-(methylthio)pent-1-en-3-one + O2 => 4-Methylthio-2-oxobutanoate + Formate + H+ | cytosol | 1.13.11.54 | - | -
Methionine transaminase | 4-Methylthio-2-oxobutanoate + L-Glutamate <=> 2-Oxoglutarate + H+ + L-Methionine | cytosol | 2.6.1.5, 2.6.1.57 | k141_88_5 | -
Methionine adenosyltransferase | ATP + H2O + L-Methionine => S-Adenosyl-L-methionine + Phosphate + Diphosphate | cytosol | 2.5.1.6 | k141_99_28 | -
Cytosine 5 methyltransferase | S-Adenosyl-L-methionine + Cytosine <=> 5-Methylcytosine + S-Adenosyl-L-homocysteine + H+ | cytosol | 2.1.1.37 | k141_18_2 | -
S-adenosylhomocysteine nucleosidase | S-Adenosyl-L-homocysteine + H2O => Adenine + S-Ribosyl-L-homocysteine | cytosol | 3.2.2.9 | k141_48_22 or k141_5_2 | -
S-ribosylhomocysteine cleavage enzyme | S-Ribosyl-L-homocysteine => 4,5-dihydroxy-2,3-pentanedione + L-Homocysteine | cytosol | 4.4.1.21 | k141_151_223 | -
4,5-dihydroxy-2,3-pentanedione cyclization (spontaneous) | 4,5-dihydroxy-2,3-pentanedione => (2R,4S)-2-methyl-2,4-dihydroxydihydrofuran-3-one | cytosol | - | none (spontaneous) | -
(2R,4S)-2-methyl-2,3,3,4-tetrahydroxytetrahydrofuran synthesis (spontaneous) | H2O + (2R,4S)-2-methyl-2,4-dihydroxydihydrofuran-3-one => (2R,4S)-2-methyl-2,3,3,4-tetrahydroxytetrahydrofuran | cytosol | - | none (spontaneous) | -
Adenosylhomocysteinase | S-Adenosyl-L-homocysteine + H2O <=> Adenosine + L-Homocysteine | cytosol | 3.3.1.1 | k141_5_2 | -
Cystathionine beta synthase | L-Homocysteine + L-Serine => L-Cystathionine + H2O | cytosol | 4.2.1.22 | k141_123_11 or k141_129_19 | -
Cystathionine g lyase | L-Cystathionine + H2O => 2-Oxobutanoate + L-Cysteine + Ammonium | cytosol | 4.4.1.1 | k141_138_12 | -
Metb1 (rev) | O Acetyl L homoserine + L-Cysteine <=> Acetate + L-Cystathionine + H+ | cytosol | 2.5.1.48 | k141_138_12 | -
HCYSS2 | Acetate + H+ + L-Homocysteine + Sulfite + Oxidized thioredoxin => O Acetyl L homoserine + Reduced thioredoxin + Thiosulfate | cytosol | - | k141_67_38 | -
O acetylhomoserine  thiol  lyase | O Acetyl L homoserine + Methanethiol => Acetate + H+ + L-Methionine | cytosol | 2.5.1.49 | k141_67_38 or (k141_123_11 and k141_150_81) | -
Methionine g lyase | H2O + L-Methionine => 2-Oxobutanoate + Methanethiol + Ammonium | cytosol | 4.4.1.11 | k141_138_12 or k141_67_38 | -
MS_1 | L-Homocysteine + 5 Methyltetrahydropteroyltri L glutamate C25H36N8O12 <=> Tetrahydropteroyltri L glutamate C24H34N8O12 + L-Methionine | cytosol | - | k141_133_23 | -
O acetylhomoserine  thiol  lyase | O Acetyl L homoserine + Hydrogen sulfide => Acetate + H+ + L-Homocysteine | cytosol | 2.5.1.49 | k141_138_12 or k141_150_81 or k141_67_38 | -
Homocysteine S-methyltransferase | S-Adenosyl-L-methionine + L-Homocysteine => S-Adenosyl-L-homocysteine + H+ + L-Methionine | cytosol | 2.1.1.10 | k141_136_21 or k141_151_225 | -
Methionine synthase | 5-Methyltetrahydrofolate + L-Homocysteine => H+ + L-Methionine + 5,6,7,8-Tetrahydrofolate | cytosol | 2.1.1.13 | k141_151_225 | -
O succinylhomoserine lyase  H2S | Hydrogen sulfide + O-Succinyl-L-homoserine <=> L-Homocysteine + Succinate + H+ | cytosol | 2.5.1.-, 2.5.1.48 | k141_138_12 or k141_150_81 | -
O-succinylhomoserine lyase (H2S) | Hydrogen sulfide + O-Succinyl-L-homoserine <=> H+ + L-Homocysteine + Succinate | cytosol | 2.5.1.-, 2.5.1.48 | k141_138_12 or k141_67_38 | -
L-methionine-S-oxide reductase | L-Methionine Sulfoxide + Reduced thioredoxin => H2O + L-Methionine + Oxidized thioredoxin | cytosol | 1.8.4.13, 1.8.4.14 | k141_136_8 | -
L-methionine-R-sulfoxide reductase | L-methionine-R-sulfoxide + Reduced thioredoxin => H2O + L-Methionine + Oxidized thioredoxin | cytosol | 1.8.4.14 | k141_136_8 | -
Cystathionine b-lyase | L-Cystathionine + H2O => L-Homocysteine + Ammonium + Pyruvate | cytosol | 4.4.1.8 | k141_136_42 or k141_138_12 or k141_150_81 or k141_24_53 or k141_67_38 | -
O-succinylhomoserine lyase (L-cysteine) | L-Cysteine + O-Succinyl-L-homoserine => L-Cystathionine + H+ + Succinate | cytosol | 2.5.1.48 | k141_138_12 or k141_150_81 or k141_67_38 | -
Homoserine O trans acetylase | Acetyl-CoA + L-Homoserine => O Acetyl L homoserine + CoA | cytosol | 2.3.1.31 | k141_12_10 or k141_67_38 | -
Homoserine O-succinyltransferase | L-Homoserine + Succinyl-CoA => CoA + O-Succinyl-L-homoserine | cytosol | 2.3.1.46 | k141_12_10 | -
O succinylhomoserine lyase  elimination   reversible | H2O + O-Succinyl-L-homoserine => 2-Oxobutanoate + H+ + Ammonium + Succinate | cytosol | 2.5.1.48, 4.2.99.9 | k141_138_12 | -

Genes: k141_48_22, k141_5_2, k141_67_38, k141_123_11, k141_150_81, k141_138_12, k141_88_5, k141_136_42, k141_24_53, k141_129_19, k141_18_2, k141_136_21, k141_151_225, k141_12_10, k141_99_28, k141_136_8, k141_133_23, k141_151_223

Subsystem: Methionine Metabolism